One subsystem of Shewanella_pealeana_ATCC_700345_SEED_model (yw595/SEED), a genome-scale metabolic model of Shewanella pealeana ATCC 700345: 3 reactions and 4 genes.

reaction | equation | compartment | EC | gene rule | PMID
L-Valine:pyruvate aminotransferase | Pyruvate + L-Valine <=> L-Alanine + 3-Methyl-2-oxobutanoate | cytosol | 2.6.1.66 | peg.2753 | -
L-Alanine racemase | L-Alanine <=> D-Alanine | cytosol | 5.1.1.1 | peg.3730 | -
L-Valine:2-oxoglutarate aminotransferase | 2-Oxoglutarate + L-Valine <=> L-Glutamate + 3-Methyl-2-oxobutanoate | cytosol | 2.6.1.6 | (peg.334) or (peg.356) | -

Subsystem: Alanine biosynthesis